One subsystem of Lreu_ca_gp_standardlized (Lactobacillus_reuteri_MM41A_GEM), a genome-scale metabolic model of Limosilactobacillus reuteri: 103 reactions and 28 genes.
The model file names no subsystems; reactions are grouped by the subsystem or pathway that their identifiers have in BiGG, VMH, KEGG or MetaCyc, so a group may be only a fragment of its pathway.

1. 3-oxoacyl-[acyl-carrier-protein] reductase (n-C4:0), EC 1.1.1.100
   Acetoacetyl-ACP + H+ + NADPH <=> (3R)-3-Hydroxyacyl-[acyl-carrier protein] + NADP+  (cytosol)
   Genes: G_MBLCLPDI_00742 or G_MBLCLPDI_01084

2. 3-hydroxyacyl-[acyl-carrier-protein] dehydratase (n-C4:0), EC 4.2.1.58
   (3R)-3-Hydroxyacyl-[acyl-carrier protein] => But-2-enoyl-[acyl-carrier protein] + H2O  (cytosol)
   Genes: G_MBLCLPDI_01081

3. Enoyl-[acyl-carrier-protein] reductase (NADH) (n-C4:0), EC 2.3.1.-
   But-2-enoyl-[acyl-carrier protein] + H+ + NADH => Butyryl-ACP (n-C4:0ACP) + NAD+  (cytosol)
   Genes: G_MBLCLPDI_01077

4. 3-oxoacyl-[acyl-carrier-protein] synthase (n-C6:0), EC 2.3.1.86
   Butyryl-ACP (n-C4:0ACP) + H+ + Malonyl-[acyl-carrier protein] => 3-Oxohexanoyl-[acyl-carrier protein] + Acyl carrier protein + CO2  (cytosol)
   Genes: G_MBLCLPDI_01083

5. 3-oxoacyl-[acyl-carrier-protein] reductase (n-C6:0), EC 1.1.1.100, 2.3.1.-, 2.3.1.85
   3-Oxohexanoyl-[acyl-carrier protein] + H+ + NADPH <=> (R)-3-Hydroxyhexanoyl-[acyl-carrier protein] + NADP+  (cytosol)
   Genes: G_MBLCLPDI_00742 or G_MBLCLPDI_01084

6. 3-hydroxyacyl-[acyl-carrier-protein] dehydratase (n-C6:0), EC 2.3.1.-, 2.3.1.85, 2.3.1.86
   (R)-3-Hydroxyhexanoyl-[acyl-carrier protein] => H2O + Trans-Hex-2-enoyl-[acyl-carrier protein]  (cytosol)
   Genes: G_MBLCLPDI_01081

7. Enoyl-[acyl-carrier-protein] reductase (NADH) (n-C6:0), EC 2.3.1.-
   H+ + NADH + Trans-Hex-2-enoyl-[acyl-carrier protein] => Hexanoyl-ACP (n-C6:0ACP) + NAD+  (cytosol)
   Genes: G_MBLCLPDI_01077

8. 3-oxoacyl-[acyl-carrier-protein] synthase (n-C8:0), EC 2.3.1.86
   H+ + Hexanoyl-ACP (n-C6:0ACP) + Malonyl-[acyl-carrier protein] => 3-Oxooctanoyl-[acyl-carrier protein] + Acyl carrier protein + CO2  (cytosol)
   Genes: G_MBLCLPDI_01083

9. 3-oxoacyl-[acyl-carrier-protein] reductase (n-C8:0), EC 1.1.1.100, 2.3.1.-, 2.3.1.85
   3-Oxooctanoyl-[acyl-carrier protein] + H+ + NADPH <=> (R)-3-Hydroxyoctanoyl-[acyl-carrier protein] + NADP+  (cytosol)
   Genes: G_MBLCLPDI_00742 or G_MBLCLPDI_01084

10. 3-hydroxyacyl-[acyl-carrier-protein] dehydratase (n-C8:0), EC 2.3.1.-, 2.3.1.85, 2.3.1.86
   (R)-3-Hydroxyoctanoyl-[acyl-carrier protein] => H2O + Trans-Oct-2-enoyl-[acyl-carrier protein]  (cytosol)
   Genes: G_MBLCLPDI_01081

11. Enoyl-[acyl-carrier-protein] reductase (NADH) (n-C8:0), EC 2.3.1.-
   H+ + NADH + Trans-Oct-2-enoyl-[acyl-carrier protein] => NAD+ + Octanoyl-ACP (n-C8:0ACP)  (cytosol)
   Genes: G_MBLCLPDI_01077

12. 3-oxoacyl-[acyl-carrier-protein] synthase (n-C10:0), EC 2.3.1.86
   H+ + Malonyl-[acyl-carrier protein] + Octanoyl-ACP (n-C8:0ACP) => 3-Oxodecanoyl-[acyl-carrier protein] + Acyl carrier protein + CO2  (cytosol)
   Genes: G_MBLCLPDI_01083

13. 3-oxoacyl-[acyl-carrier-protein] reductase (n-C10:0), EC 1.1.1.100, 2.3.1.-, 2.3.1.85
   3-Oxodecanoyl-[acyl-carrier protein] + H+ + NADPH <=> (R)-3-Hydroxydecanoyl-[acyl-carrier protein] + NADP+  (cytosol)
   Genes: G_MBLCLPDI_00742 or G_MBLCLPDI_01084

14. 3-hydroxyacyl-[acyl-carrier-protein] dehydratase (n-C10:0), EC 2.3.1.-, 2.3.1.85, 2.3.1.86
   (R)-3-Hydroxydecanoyl-[acyl-carrier protein] => H2O + Trans-Dec-2-enoyl-[acyl-carrier protein]  (cytosol)
   Genes: G_MBLCLPDI_01081

15. Enoyl-[acyl-carrier-protein] reductase (NADH) (n-C10:0), EC 2.3.1.-
   H+ + NADH + Trans-Dec-2-enoyl-[acyl-carrier protein] => Decanoyl-ACP (n-C10:0ACP) + NAD+  (cytosol)
   Genes: G_MBLCLPDI_01077

16. 3-oxoacyl-[acyl-carrier-protein] synthase (n-C12:0), EC 2.3.1.86
   Decanoyl-ACP (n-C10:0ACP) + H+ + Malonyl-[acyl-carrier protein] => 3-Oxododecanoyl-[acyl-carrier protein] + Acyl carrier protein + CO2  (cytosol)
   Genes: G_MBLCLPDI_01083

17. 3-oxoacyl-[acyl-carrier-protein] reductase (n-C12:0), EC 1.1.1.100, 2.3.1.-, 2.3.1.85
   3-Oxododecanoyl-[acyl-carrier protein] + H+ + NADPH <=> (R)-3-Hydroxydodecanoyl-[acyl-carrier protein] + NADP+  (cytosol)
   Genes: G_MBLCLPDI_00742 or G_MBLCLPDI_01084

18. 3-hydroxyacyl-[acyl-carrier-protein] dehydratase (n-C12:0), EC 2.3.1.-, 2.3.1.85, 2.3.1.86
   (R)-3-Hydroxydodecanoyl-[acyl-carrier protein] => H2O + Trans-Dodec-2-enoyl-[acyl-carrier protein]  (cytosol)
   Genes: G_MBLCLPDI_01081

19. Enoyl-[acyl-carrier-protein] reductase (NADH) (n-C12:0), EC 2.3.1.-
   H+ + NADH + Trans-Dodec-2-enoyl-[acyl-carrier protein] => Dodecanoyl-ACP (n-C12:0ACP) + NAD+  (cytosol)
   Genes: G_MBLCLPDI_01077

20. 3-oxoacyl-[acyl-carrier-protein] synthase (n-C14:0), EC 2.3.1.86
   Dodecanoyl-ACP (n-C12:0ACP) + H+ + Malonyl-[acyl-carrier protein] => 3-Oxotetradecanoyl-[acyl-carrier protein] + Acyl carrier protein + CO2  (cytosol)
   Genes: G_MBLCLPDI_01083

21. 3-oxoacyl-[acyl-carrier-protein] reductase (n-C14:0), EC 1.1.1.100, 2.3.1.-, 2.3.1.85
   3-Oxotetradecanoyl-[acyl-carrier protein] + H+ + NADPH <=> (R)-3-Hydroxytetradecanoyl-[acyl-carrier protein] + NADP+  (cytosol)
   Genes: G_MBLCLPDI_00742 or G_MBLCLPDI_01084

22. 3-hydroxyacyl-[acyl-carrier-protein] dehydratase (n-C14:0), EC 2.3.1.-, 2.3.1.85, 2.3.1.86
   (R)-3-Hydroxytetradecanoyl-[acyl-carrier protein] => H2O + Trans-Tetradec-2-enoyl-[acyl-carrier protein]  (cytosol)
   Genes: G_MBLCLPDI_01081

23. Enoyl-[acyl-carrier-protein] reductase (NADH) (n-C14:0), EC 2.3.1.-
   H+ + NADH + Trans-Tetradec-2-enoyl-[acyl-carrier protein] => Myristoyl-ACP (n-C14:0ACP) + NAD+  (cytosol)
   Genes: G_MBLCLPDI_01077

24. 3-oxoacyl-[acyl-carrier-protein] synthase (n-C16:0), EC 2.3.1.86
   H+ + Malonyl-[acyl-carrier protein] + Myristoyl-ACP (n-C14:0ACP) => 3-Oxohexadecanoyl-[acyl-carrier protein] + Acyl carrier protein + CO2  (cytosol)
   Genes: G_MBLCLPDI_01083

25. 3-oxoacyl-[acyl-carrier-protein] reductase (n-C16:0), EC 1.1.1.100, 2.3.1.-, 2.3.1.85
   3-Oxohexadecanoyl-[acyl-carrier protein] + H+ + NADPH <=> R-3-hydroxypalmitoyl-[acyl-carrier protein] + NADP+  (cytosol)
   Genes: G_MBLCLPDI_00742 or G_MBLCLPDI_01084

26. 3-hydroxyacyl-[acyl-carrier-protein] dehydratase (n-C16:0), EC 2.3.1.-, 2.3.1.85, 2.3.1.86
   R-3-hydroxypalmitoyl-[acyl-carrier protein] => H2O + Trans-Hexadec-2-enoyl-[acyl-carrier protein]  (cytosol)
   Genes: G_MBLCLPDI_01081

27. Enoyl-[acyl-carrier-protein] reductase (NADH) (n-C16:0), EC 1.3.1.9
   H+ + NADH + Trans-Hexadec-2-enoyl-[acyl-carrier protein] => NAD+ + Palmitoyl-ACP (n-C16:0ACP)  (cytosol)
   Genes: G_MBLCLPDI_01077

28. 3-oxoacyl-[acyl-carrier-protein] synthase (n-C18:0), EC 2.3.1.41
   H+ + Malonyl-[acyl-carrier protein] + Palmitoyl-ACP (n-C16:0ACP) => 3-Oxooctadecanoyl-[acyl-carrier protein] + Acyl carrier protein + CO2  (cytosol)
   Genes: G_MBLCLPDI_01083

29. 3-oxoacyl-[acyl-carrier-protein] reductase (n-C18:0), EC 1.1.1.100
   3-Oxooctadecanoyl-[acyl-carrier protein] + H+ + NADPH <=> (R)-3-Hydroxyoctadecanoyl-[acyl-carrier protein] + NADP+  (cytosol)
   Genes: G_MBLCLPDI_00742 or G_MBLCLPDI_01084

30. 3-hydroxyacyl-[acyl-carrier-protein] dehydratase (n-C18:0), EC 2.3.1.-, 4.2.1.-, 4.2.1.61
   (R)-3-Hydroxyoctadecanoyl-[acyl-carrier protein] => H2O + Trans-octadec-2-enoyl-[acyl-carrier protein]  (cytosol)
   Genes: G_MBLCLPDI_01081

31. Enoyl-[acyl-carrier-protein] reductase (NADH) (n-C18:0), EC 1.3.1.9
   H+ + NADH + Trans-octadec-2-enoyl-[acyl-carrier protein] => NAD+ + Octadecanoyl-ACP (n-C18:0ACP)  (cytosol)
   Genes: G_MBLCLPDI_01077

32. Enoyl-[acyl-carrier-protein] reductase (NADPH) (n-C18:0), EC 1.3.1.10
   H+ + NADPH + Trans-octadec-2-enoyl-[acyl-carrier protein] => NADP+ + Octadecanoyl-ACP (n-C18:0ACP)  (cytosol)
   Genes: G_MBLCLPDI_01077

33. Acyl-[acyl-carrier-protein] synthetase (n-C14:0), EC 6.2.1.20
   Acyl carrier protein + ATP + Tetradecanoate (n-C14:0) => AMP + Myristoyl-ACP (n-C14:0ACP) + Diphosphate  (cytosol)
   Genes: G_MBLCLPDI_01292

34. Acyl-[acyl-carrier-protein] synthetase  (n-C16:0), EC 6.2.1.20
   Acyl carrier protein + ATP + Hexadecanoate (n-C16:0) => AMP + Palmitoyl-ACP (n-C16:0ACP) + Diphosphate  (cytosol)
   Genes: G_MBLCLPDI_01292

35. Acyl-[acyl-carrier-protein] synthetase  (n-C16:1)
   Acyl carrier protein + ATP + Hexadecenoate (n-C16:1) => AMP + Cis-hexadec-9-enoyl-[acyl-carrier protein] (n-C16:1) + Diphosphate  (cytosol)
   Genes: G_MBLCLPDI_01292

36. 3-oxoacyl-[acyl-carrier-protein] synthase (n-C18:1), EC 2.3.1.179
   H+ + Cis-hexadec-9-enoyl-[acyl-carrier protein] (n-C16:1) + Malonyl-[acyl-carrier protein] => 3-oxo-cis-vacc-11-enoyl-[acyl-carrier protein] + Acyl carrier protein + CO2  (cytosol)
   Genes: G_MBLCLPDI_01083

37. 3-oxoacyl-[acyl-carrier-protein] reductase (n-C18:1), EC 1.1.1.100
   3-oxo-cis-vacc-11-enoyl-[acyl-carrier protein] + H+ + NADPH => (R)-3-hydroxy-cis-vacc-11-enoyl-[acyl-carrier protein] + NADP+  (cytosol)
   Genes: G_MBLCLPDI_00742 or G_MBLCLPDI_01084

38. 3-hydroxyacyl-[acyl-carrier-protein] dehydratase (n-C18:1), EC 4.2.1.61
   (R)-3-hydroxy-cis-vacc-11-enoyl-[acyl-carrier protein] => H2O + Trans-3-cis-11-vacceoyl-[acyl-carrier protein]  (cytosol)
   Genes: G_MBLCLPDI_01081

39. Enoyl-[acyl-carrier-protein] reductase (NADH) (n-C18:1), EC 1.3.1.9
   H+ + NADH + Trans-3-cis-11-vacceoyl-[acyl-carrier protein] => NAD+ + Cis-octadec-11-enoyl-[acyl-carrier protein] (n-C18:1)  (cytosol)
   Genes: G_MBLCLPDI_01077

40. Enoyl-[acyl-carrier-protein] reductase (NADPH) (n-C18:1), EC 1.3.1.10
   H+ + NADPH + Trans-3-cis-11-vacceoyl-[acyl-carrier protein] => NADP+ + Cis-octadec-11-enoyl-[acyl-carrier protein] (n-C18:1)  (cytosol)
   Genes: G_MBLCLPDI_01077

41. Acyl-[acyl-carrier-protein] synthetase  (n-C18:1)
   Acyl carrier protein + ATP + Octadecenoate (n-C18:1) => AMP + Cis-octadec-11-enoyl-[acyl-carrier protein] (n-C18:1) + Diphosphate  (cytosol)
   Genes: G_MBLCLPDI_01292

42. Acyl-[acyl-carrier-protein] synthetase  (n-C18:0), EC 6.2.1.20
   Acyl carrier protein + ATP + Octadecanoate (n-C18:0) => AMP + Octadecanoyl-ACP (n-C18:0ACP) + Diphosphate  (cytosol)
   Genes: G_MBLCLPDI_01292

43. Acyl-[acyl-carrier-protein] synthetase  (n-C12:0), EC 6.2.1.
   Acyl carrier protein + ATP + Dodecanoate (n-C12:0) => AMP + Dodecanoyl-ACP (n-C12:0ACP) + Diphosphate  (cytosol)
   Genes: G_MBLCLPDI_01292

44. Acyl-[acyl-carrier-protein] synthetase  (n-C10:0), EC 6.2.1.20
   Acyl carrier protein + ATP + Decanoate (n-C10:0) => AMP + Decanoyl-ACP (n-C10:0ACP) + Diphosphate  (cytosol)
   Genes: G_MBLCLPDI_01292

45. Acyl-[acyl-carrier-protein] synthetase  (n-C8:0), EC 6.2.1.
   Acyl carrier protein + ATP + Octanoate (n-C8:0) => AMP + Octanoyl-ACP (n-C8:0ACP) + Diphosphate  (cytosol)
   Genes: G_MBLCLPDI_01292

46. Fatty-acyl-ACP hydrolase, EC 3.1.2.21
   H2O + Octanoyl-ACP (n-C8:0ACP) => Acyl carrier protein + H+ + Octanoate (n-C8:0)  (cytosol)

47. Enoyl-[acyl-carrier-protein] reductase (NADPH) (n-C16:0), EC 1.3.1.10
   H+ + NADPH + Trans-Hexadec-2-enoyl-[acyl-carrier protein] => NADP+ + Palmitoyl-ACP (n-C16:0ACP)  (cytosol)
   Genes: G_MBLCLPDI_01077

48. Enoyl-[acyl-carrier-protein] reductase (NADPH) (n-C14:0), EC 2.3.1.86
   H+ + NADPH + Trans-Tetradec-2-enoyl-[acyl-carrier protein] => Myristoyl-ACP (n-C14:0ACP) + NADP+  (cytosol)
   Genes: G_MBLCLPDI_01077

49. Enoyl-[acyl-carrier-protein] reductase (NADPH) (n-C12:0), EC 2.3.1.86
   H+ + NADPH + Trans-Dodec-2-enoyl-[acyl-carrier protein] => Dodecanoyl-ACP (n-C12:0ACP) + NADP+  (cytosol)
   Genes: G_MBLCLPDI_01077

50. Enoyl-[acyl-carrier-protein] reductase (NADPH) (n-C10:0), EC 2.3.1.86
   H+ + NADPH + Trans-Dec-2-enoyl-[acyl-carrier protein] => Decanoyl-ACP (n-C10:0ACP) + NADP+  (cytosol)
   Genes: G_MBLCLPDI_01077

51. Trans-2-decenoyl-ACP isomerase
   Trans-Dec-2-enoyl-[acyl-carrier protein] <=> Cis-dec-3-enoyl-[acyl-carrier protein] (n-C10:1)  (cytosol)

52. 3-oxoacyl-[acyl-carrier-protein] synthase (n-C12:1), EC 2.3.1.41
   Cis-dec-3-enoyl-[acyl-carrier protein] (n-C10:1) + H+ + Malonyl-[acyl-carrier protein] => 3-oxo-cis-dodec-5-enoyl-[acyl-carrier protein] + Acyl carrier protein + CO2  (cytosol)
   Genes: G_MBLCLPDI_01083

53. 3-oxoacyl-[acyl-carrier-protein] reductase (n-C12:1), EC 1.1.1.100
   3-oxo-cis-dodec-5-enoyl-[acyl-carrier protein] + H+ + NADPH => (R)-3-hydroxy-cis-dodec-5-enoyl-[acyl-carrier protein] + NADP+  (cytosol)
   Genes: G_MBLCLPDI_00742 or G_MBLCLPDI_01084

54. 3-hydroxyacyl-[acyl-carrier-protein] dehydratase (n-C12:1), EC 4.2.1.61
   (R)-3-hydroxy-cis-dodec-5-enoyl-[acyl-carrier protein] => H2O + Trans-3-cis-5-dodecenoyl-[acyl-carrier protein]  (cytosol)
   Genes: G_MBLCLPDI_01081

55. Enoyl-[acyl-carrier-protein] reductase (NADH) (n-C12:1), EC 1.3.1.9
   H+ + NADH + Trans-3-cis-5-dodecenoyl-[acyl-carrier protein] => Cis-dodec-5-enoyl-[acyl-carrier protein] (n-C12:1) + NAD+  (cytosol)
   Genes: G_MBLCLPDI_01077

56. 3-oxoacyl-[acyl-carrier-protein] synthase (n-C14:1), EC 2.3.1.41
   Cis-dodec-5-enoyl-[acyl-carrier protein] (n-C12:1) + H+ + Malonyl-[acyl-carrier protein] => 3-oxo-cis-myristol-7-eoyl-[acyl-carrier protein] + Acyl carrier protein + CO2  (cytosol)
   Genes: G_MBLCLPDI_01083

57. 3-oxoacyl-[acyl-carrier-protein] reductase (n-C14:1), EC 1.1.1.100
   3-oxo-cis-myristol-7-eoyl-[acyl-carrier protein] + H+ + NADPH => (R)-3-hydroxy-cis-myristol-7-eoyl-[acyl-carrier protein] + NADP+  (cytosol)
   Genes: G_MBLCLPDI_00742 or G_MBLCLPDI_01084

58. 3-hydroxyacyl-[acyl-carrier-protein] dehydratase (n-C14:1), EC 4.2.1.61
   (R)-3-hydroxy-cis-myristol-7-eoyl-[acyl-carrier protein] => H2O + Trans-3-cis-7-myristoleoyl-[acyl-carrier protein]  (cytosol)
   Genes: G_MBLCLPDI_01081

59. Enoyl-[acyl-carrier-protein] reductase (NADH) (n-C14:1), EC 1.3.1.9
   H+ + NADH + Trans-3-cis-7-myristoleoyl-[acyl-carrier protein] => NAD+ + Cis-tetradec-7-enoyl-[acyl-carrier protein] (n-C14:1)  (cytosol)
   Genes: G_MBLCLPDI_01077

60. 3-oxoacyl-[acyl-carrier-protein] synthase (n-C16:1), EC 2.3.1.41
   H+ + Malonyl-[acyl-carrier protein] + Cis-tetradec-7-enoyl-[acyl-carrier protein] (n-C14:1) => 3-oxo-cis-palm-9-eoyl-[acyl-carrier protein] + Acyl carrier protein + CO2  (cytosol)
   Genes: G_MBLCLPDI_01083

61. 3-oxoacyl-[acyl-carrier-protein] reductase (n-C16:1), EC 1.1.1.100
   3-oxo-cis-palm-9-eoyl-[acyl-carrier protein] + H+ + NADPH => (R)-3-hydroxy-cis-palm-9-eoyl-[acyl-carrier protein] + NADP+  (cytosol)
   Genes: G_MBLCLPDI_00742 or G_MBLCLPDI_01084

62. 3-hydroxyacyl-[acyl-carrier-protein] dehydratase (n-C16:1), EC 4.2.1.61
   (R)-3-hydroxy-cis-palm-9-eoyl-[acyl-carrier protein] => H2O + Trans-3-cis-9-palmitoleoyl-[acyl-carrier protein]  (cytosol)
   Genes: G_MBLCLPDI_01081

63. Enoyl-[acyl-carrier-protein] reductase (NADH) (n-C16:1), EC 1.3.1.9
   H+ + NADH + Trans-3-cis-9-palmitoleoyl-[acyl-carrier protein] => Cis-hexadec-9-enoyl-[acyl-carrier protein] (n-C16:1) + NAD+  (cytosol)
   Genes: G_MBLCLPDI_01077

64. Enoyl-[acyl-carrier-protein] reductase (NADPH) (n-C16:1), EC 1.3.1.10
   H+ + NADPH + Trans-3-cis-9-palmitoleoyl-[acyl-carrier protein] => Cis-hexadec-9-enoyl-[acyl-carrier protein] (n-C16:1) + NADP+  (cytosol)
   Genes: G_MBLCLPDI_01077

65. Enoyl-[acyl-carrier-protein] reductase (NADPH) (n-C14:1), EC 1.3.1.10
   H+ + NADPH + Trans-3-cis-7-myristoleoyl-[acyl-carrier protein] => NADP+ + Cis-tetradec-7-enoyl-[acyl-carrier protein] (n-C14:1)  (cytosol)
   Genes: G_MBLCLPDI_01077

66. Enoyl-[acyl-carrier-protein] reductase (NADPH) (n-C12:1), EC 1.3.1.10
   H+ + NADPH + Trans-3-cis-5-dodecenoyl-[acyl-carrier protein] => Cis-dodec-5-enoyl-[acyl-carrier protein] (n-C12:1) + NADP+  (cytosol)
   Genes: G_MBLCLPDI_01077

67. Enoyl-[acyl-carrier-protein] reductase (NADPH) (n-C8:0), EC 2.3.1.86
   H+ + NADPH + Trans-Oct-2-enoyl-[acyl-carrier protein] => NADP+ + Octanoyl-ACP (n-C8:0ACP)  (cytosol)
   Genes: G_MBLCLPDI_01077

68. Enoyl-[acyl-carrier-protein] reductase (NADPH) (n-C6:0), EC 2.3.1.86
   H+ + NADPH + Trans-Hex-2-enoyl-[acyl-carrier protein] => Hexanoyl-ACP (n-C6:0ACP) + NADP+  (cytosol)
   Genes: G_MBLCLPDI_01077

69. Enoyl-[acyl-carrier-protein] reductase (NADPH) (n-C4:0), EC 2.3.1.86
   But-2-enoyl-[acyl-carrier protein] + H+ + NADPH => Butyryl-ACP (n-C4:0ACP) + NADP+  (cytosol)
   Genes: G_MBLCLPDI_01077

70. D-alanine-D-alanine ligase (reversible), EC 6.3.2.4
   2 D-Alanine + ATP <=> ADP + D-Alanyl-D-alanine + H+ + Phosphate  (cytosol)
   Genes: G_MBLCLPDI_00526

71. UDP-N-acetylmuramoyl-L-alanyl-D-glutamyl-meso-2,6-diaminopimeloyl-D-alanyl-D-alanine synthetase, EC 6.3.2.10
   D-Alanyl-D-alanine + ATP + UDP-N-acetylmuramoyl-L-alanyl-D-gamma-glutamyl-meso-2,6-diaminopimelate => ADP + H+ + Phosphate + UDP-N-acetylmuramoyl-L-alanyl-D-glutamyl-meso-2,6-diaminopimeloyl-D-alanyl-D-alanine  (cytosol)
   Genes: G_MBLCLPDI_00261

72. Phospho-N-acetylmuramoyl-pentapeptide-transferase (meso-2,6-diaminopimelate), EC 2.7.8.13
   Undecaprenyl phosphate + UDP-N-acetylmuramoyl-L-alanyl-D-glutamyl-meso-2,6-diaminopimeloyl-D-alanyl-D-alanine => Undecaprenyl-diphospho-N-acetylmuramoyl-L-alanyl-D-glutamyl-meso-2,6-diaminopimeloyl-D-alanyl-D-alanine + UMP  (cytosol)
   Genes: G_MBLCLPDI_00670

73. UDP-N-acetylglucosamine-N-acetylmuramyl-(pentapeptide)pyrophosphoryl-undecaprenol N-acetylglucosamine transferase, EC 2.4.1.227
   UDP-N-acetyl-D-glucosamine + Undecaprenyl-diphospho-N-acetylmuramoyl-L-alanyl-D-glutamyl-meso-2,6-diaminopimeloyl-D-alanyl-D-alanine => H+ + Undecaprenyl-diphospho-N-acetylmuramoyl-(N-acetylglucosamine)-L-ala-D-glu-meso-2,6-diaminopimeloyl-D-ala-D-ala + UDP  (cytosol)
   Genes: G_MBLCLPDI_00672

74. Fatty-acid-CoA thioesterase (decanoate), EC 3.1.2.2
   Decanoyl-CoA (n-C10:0CoA) + H2O => CoA + Decanoate (n-C10:0) + H+  (cytosol)

75. Fatty-acid-CoA thioesterase (dodecanoate), EC 3.1.2.2
   Dodecanoyl-CoA (n-C12:0CoA) + H2O => CoA + Dodecanoate (n-C12:0) + H+  (cytosol)

76. Fatty-acid-CoA thioesterase (hexadecanoate), EC 3.1.2.2, 3.1.2.22
   H2O + Palmitoyl-CoA (n-C16:0CoA) => CoA + H+ + Hexadecanoate (n-C16:0)  (cytosol)
   Genes: G_MBLCLPDI_00410

77. Fatty-acid-CoA thioesterase (octadecanoate), EC 3.1.2.2
   H2O + Stearoyl-CoA (n-C18:0CoA) => CoA + H+ + Octadecanoate (n-C18:0)  (cytosol)

78. Fatty-acid-CoA thioesterase (hexanoate)
   H2O + Hexanoyl-CoA (n-C6:0CoA) => CoA + H+ + Hexanoate (n-C6:0)  (cytosol)

79. Fatty-acid-CoA ligase (tetradecanoate transport via vectoral Co-A coupling)
   ATP [cytosol] + CoA [cytosol] + H+ [periplasm] + Tetradecanoate (n-C14:0) [periplasm] => AMP [cytosol] + H+ [cytosol] + Diphosphate [cytosol] + Tetradecanoyl-CoA (n-C14:0CoA) [cytosol]

80. Fatty-acid-CoA thioesterase (tetradecanoate), EC 3.1.2.2
   H2O + Tetradecanoyl-CoA (n-C14:0CoA) => CoA + H+ + Tetradecanoate (n-C14:0)  (cytosol)
   Genes: G_MBLCLPDI_00410

81. Fatty-acid-CoA ligase (tetradecenoate transport via vectoral Co-A coupling)
   ATP [cytosol] + CoA [cytosol] + H+ [periplasm] + Tetradecenoate (n-C14:1) [periplasm] => AMP [cytosol] + H+ [cytosol] + Diphosphate [cytosol] + Tetradecenoyl-CoA (n-C14:1CoA) [cytosol]

82. Fatty-acid-CoA ligase (hexadecenoate transport via vectoral Co-A coupling)
   ATP [cytosol] + CoA [cytosol] + H+ [periplasm] + Hexadecenoate (n-C16:1) [periplasm] => AMP [cytosol] + H+ [cytosol] + Hexadecenoyl-CoA (n-C16:1CoA) [cytosol] + Diphosphate [cytosol]

83. Fatty-acid-CoA thioesterase (hexadecenoate)
   H2O + Hexadecenoyl-CoA (n-C16:1CoA) => CoA + H+ + Hexadecenoate (n-C16:1)  (cytosol)
   Genes: G_MBLCLPDI_00410

84. Glucosamine-1-phosphate N-acetyltransferase, EC 2.3.1.157, 2.3.1.4
   Acetyl-CoA + D-Glucosamine 1-phosphate => N-Acetyl-D-glucosamine 1-phosphate + CoA + H+  (cytosol)
   Genes: G_MBLCLPDI_00238

85. UDP-N-acetylglucosamine diphosphorylase, EC 2.7.7.23
   N-Acetyl-D-glucosamine 1-phosphate + H+ + UTP => Diphosphate + UDP-N-acetyl-D-glucosamine  (cytosol)
   Genes: G_MBLCLPDI_00238

86. UDP-N-acetylglucosamine 2-epimerase, EC 5.1.3.14
   UDP-N-acetyl-D-glucosamine <=> UDP-N-acetyl-D-mannosamine  (cytosol)
   Genes: G_MBLCLPDI_00341 or G_MBLCLPDI_01539

87. UDP-N-acetylglucosamine 1-carboxyvinyltransferase, EC 2.5.1.7
   Phosphoenolpyruvate + UDP-N-acetyl-D-glucosamine => Phosphate + UDP-N-acetyl-3-O-(1-carboxyvinyl)-D-glucosamine  (cytosol)
   Genes: G_MBLCLPDI_00250 or G_MBLCLPDI_00519

88. UDP-N-acetylenolpyruvoylglucosamine reductase, EC 1.3.1.98
   H+ + NADPH + UDP-N-acetyl-3-O-(1-carboxyvinyl)-D-glucosamine => NADP+ + UDP-N-acetylmuramate  (cytosol)
   Genes: G_MBLCLPDI_00444

89. UDP-N-acetylmuramoyl-L-alanine synthetase, EC 6.3.2.8
   L-Alanine + ATP + UDP-N-acetylmuramate => ADP + H+ + Phosphate + UDP-N-acetylmuramoyl-L-alanine  (cytosol)
   Genes: G_MBLCLPDI_01385

90. UDP-N-acetylmuramoyl-L-alanyl-D-glutamate synthetase, EC 6.3.2.9
   ATP + D-Glutamate + UDP-N-acetylmuramoyl-L-alanine => ADP + H+ + Phosphate + UDP-N-acetylmuramoyl-L-alanyl-D-glutamate  (cytosol)
   Genes: G_MBLCLPDI_00671

91. UDP-N-acetylmuramoyl-L-alanyl-D-glutamyl-meso-2,6-diaminopimelate synthetase, EC 6.3.2.13
   Meso-2,6-Diaminoheptanedioate + ATP + UDP-N-acetylmuramoyl-L-alanyl-D-glutamate => ADP + H+ + Phosphate + UDP-N-acetylmuramoyl-L-alanyl-D-gamma-glutamyl-meso-2,6-diaminopimelate  (cytosol)
   Genes: G_MBLCLPDI_00499 or G_MBLCLPDI_02102

92. UTP-glucose-1-phosphate uridylyltransferase (irreversible), EC 2.7.7.64, 2.7.7.9
   D-Glucose 1-phosphate + H+ + UTP => Diphosphate + UDPglucose  (cytosol)
   Genes: G_MBLCLPDI_00403

93. Glutamine-fructose-6-phosphate transaminase, EC 2.6.1.16
   D-Fructose 6-phosphate + L-Glutamine => D-Glucosamine 6-phosphate + L-Glutamate  (cytosol)
   Genes: G_MBLCLPDI_00451

94. Phosphoglucosamine mutase, EC 5.4.2.10
   D-Glucosamine 1-phosphate <=> D-Glucosamine 6-phosphate  (cytosol)
   Genes: G_MBLCLPDI_00450

95. Glutamate racemase, EC 5.1.1.3
   D-Glutamate <=> L-Glutamate  (cytosol)
   Genes: G_MBLCLPDI_00591

96. Myo-inositol 1-phosphatase, EC 3.1.3.25
   H2O + 1D-myo-Inositol 1-phosphate => Myo-Inositol + Phosphate  (cytosol)
   Genes: G_MBLCLPDI_00718

97. Murein polymerizing transglycosylase
   2 Undecaprenyl-diphospho-N-acetylmuramoyl-(N-acetylglucosamine)-L-ala-D-glu-meso-2,6-diaminopimeloyl-D-ala-D-ala => 2 H+ + Two linked disacharide pentapeptide murein units (uncrosslinked, middle of chain) + 2 Undecaprenyl diphosphate  (extracellular space)
   Genes: G_MBLCLPDI_01404

98. Murein crosslinking transpeptidase 1A:(A2pm->D-ala) (periplasm)
   Two linked disacharide pentapeptide murein units (uncrosslinked, middle of chain) => D-Alanine + Two disacharide linked murein units, pentapeptide crosslinked tetrapeptide (A2pm->D-ala) (middle of chain)  (extracellular space)
   Genes: G_MBLCLPDI_01404

99. Murein crosslinking transpeptidase 1B:(A2pm->A2pm) (periplasm)
   Two linked disacharide pentapeptide murein units (uncrosslinked, middle of chain) => D-Alanyl-D-alanine + Two disacharide linked murein units, pentapeptide corsslinked tripeptide (A2pm->A2pm) (middle of chain)  (extracellular space)
   Genes: G_MBLCLPDI_01404

100. Murein polymerizing transglycosylase 2 (three linked units)
   Two linked disacharide pentapeptide murein units (uncrosslinked, middle of chain) + Undecaprenyl-diphospho-N-acetylmuramoyl-(N-acetylglucosamine)-L-ala-D-glu-meso-2,6-diaminopimeloyl-D-ala-D-ala => H+ + Three linked disacharide pentapeptide murein units (uncrosslinked, middle of chain) + Undecaprenyl diphosphate  (extracellular space)
   Genes: G_MBLCLPDI_01404

101. Murein crosslinking transpeptidase 1A:(A2pm->D-ala) (periplasm)
   Three linked disacharide pentapeptide murein units (uncrosslinked, middle of chain) => 2 D-Alanine + Three disacharide linked murein units (pentapeptide crosslinked tetrapeptide (A2pm->D-ala) tetrapeptide corsslinked tetrapeptide (A2pm->D-ala)) (middle of chain)  (extracellular space)
   Genes: G_MBLCLPDI_01404

102. DTDP-4-dehydrorhamnose reductase, EC 1.1.1.133
   DTDP-4-dehydro-6-deoxy-L-mannose + H+ + NADPH => DTDP-L-rhamnose + NADP+  (cytosol)
   Genes: G_MBLCLPDI_01180

103. Undecaprenyl-diphosphatase
   H2O + Undecaprenyl diphosphate => H+ + Phosphate + Undecaprenyl phosphate  (cytosol)

Subsystem: Cell Envelope Biosynthesis